Pathway: Fatty acid degradation - Ralstonia solanacearum CMR15
KEGG pathway rsm00071
Organism: Ralstonia solanacearum CMR15 (Prokaryotes > Bacteria > Betaproteobacteria > Ralstonia)
Projected from a reference pathway through KEGG orthologs, so not all of it need apply to this organism.
Class: Metabolism > Lipid metabolism

beta-Oxidation (module M00087, complete in this genome):
1) Palmitoyl-CoA => trans-Hexadec-2-enoyl-CoA. Palmitoyl-CoA + FAD <=> trans-Hexadec-2-enoyl-CoA + FADH2 (R01279, EC 1.3.8.7, 1.3.99.-). Catalysed by acyl-CoA dehydrogenase: CMR15_11354, CMR15_mp10038; acyl-CoA dehydrogenase: fadE (CMR15_30364).
2) trans-Hexadec-2-enoyl-CoA <=> (S)-3-Hydroxyhexadecanoyl-CoA. (S)-3-Hydroxyhexadecanoyl-CoA <=> trans-Hexadec-2-enoyl-CoA + H2O (R04738, EC 4.2.1.17). Catalysed by enoyl-CoA hydratase: paaF (CMR15_10542).
3) (S)-3-Hydroxyhexadecanoyl-CoA <=> 3-Oxopalmitoyl-CoA. (S)-3-Hydroxyhexadecanoyl-CoA + NAD+ <=> 3-Oxopalmitoyl-CoA + NADH + H+ (R04737, EC 1.1.1.35). Catalysed by 3-hydroxyacyl-CoA dehydrogenase: fadB (CMR15_11768), CMR15_30432.
4) 3-Oxopalmitoyl-CoA <=> Tetradecanoyl-CoA + Acetyl-CoA. Tetradecanoyl-CoA + Acetyl-CoA <=> CoA + 3-Oxopalmitoyl-CoA (R03991, EC 2.3.1.16). Catalysed by acetyl-CoA acyltransferase: CMR15_11770, fadA (CMR15_30431).
5) Tetradecanoyl-CoA => trans-Tetradec-2-enoyl-CoA. Tetradecanoyl-CoA + FAD <=> trans-Tetradec-2-enoyl-CoA + FADH2 (R03990, EC 1.3.8.7, 1.3.99.-). Catalysed by acyl-CoA dehydrogenase: CMR15_11354, CMR15_mp10038; acyl-CoA dehydrogenase: fadE.
6) trans-Tetradec-2-enoyl-CoA <=> (S)-3-Hydroxytetradecanoyl-CoA. (S)-3-Hydroxytetradecanoyl-CoA <=> trans-Tetradec-2-enoyl-CoA + H2O (R04740, EC 4.2.1.17). Catalysed by enoyl-CoA hydratase: paaF.
7) (S)-3-Hydroxytetradecanoyl-CoA <=> 3-Oxotetradecanoyl-CoA. (S)-3-Hydroxytetradecanoyl-CoA + NAD+ <=> 3-Oxotetradecanoyl-CoA + NADH (R04739, EC 1.1.1.35). Catalysed by 3-hydroxyacyl-CoA dehydrogenase: fadB, CMR15_30432.
8) 3-Oxotetradecanoyl-CoA <=> Lauroyl-CoA + Acetyl-CoA. Lauroyl-CoA + Acetyl-CoA <=> CoA + 3-Oxotetradecanoyl-CoA (R03858, EC 2.3.1.16). Catalysed by acetyl-CoA acyltransferase: CMR15_11770, fadA.
9) Lauroyl-CoA => 2-trans-Dodecenoyl-CoA. Lauroyl-CoA + FAD <=> 2-trans-Dodecenoyl-CoA + FADH2 (R03857, EC 1.3.8.7, 1.3.99.-). Catalysed by acyl-CoA dehydrogenase: CMR15_11354, CMR15_mp10038; acyl-CoA dehydrogenase: fadE.
10) 2-trans-Dodecenoyl-CoA <=> (S)-3-Hydroxydodecanoyl-CoA. (S)-3-Hydroxydodecanoyl-CoA <=> 2-trans-Dodecenoyl-CoA + H2O (R04170, EC 4.2.1.17). Catalysed by enoyl-CoA hydratase: paaF.
11) (S)-3-Hydroxydodecanoyl-CoA <=> 3-Oxododecanoyl-CoA. (S)-3-Hydroxydodecanoyl-CoA + NAD+ <=> 3-Oxododecanoyl-CoA + NADH + H+ (R04741, EC 1.1.1.35). Catalysed by 3-hydroxyacyl-CoA dehydrogenase: fadB, CMR15_30432.
12) 3-Oxododecanoyl-CoA <=> Decanoyl-CoA + Acetyl-CoA. Decanoyl-CoA + Acetyl-CoA <=> CoA + 3-Oxododecanoyl-CoA (R04742, EC 2.3.1.16). Catalysed by acetyl-CoA acyltransferase: CMR15_11770, fadA.
13) Decanoyl-CoA => trans-Dec-2-enoyl-CoA. Decanoyl-CoA + FAD <=> trans-Dec-2-enoyl-CoA + FADH2 (R04754, EC 1.3.8.7, 1.3.99.-). Catalysed by acyl-CoA dehydrogenase: CMR15_11354, CMR15_mp10038; acyl-CoA dehydrogenase: fadE.
14) trans-Dec-2-enoyl-CoA <=> (S)-Hydroxydecanoyl-CoA. (S)-Hydroxydecanoyl-CoA <=> trans-Dec-2-enoyl-CoA + H2O (R04744, EC 4.2.1.17). Catalysed by enoyl-CoA hydratase: paaF.
15) (S)-Hydroxydecanoyl-CoA <=> 3-Oxodecanoyl-CoA. (S)-Hydroxydecanoyl-CoA + NAD+ <=> 3-Oxodecanoyl-CoA + NADH + H+ (R04743, EC 1.1.1.35). Catalysed by 3-hydroxyacyl-CoA dehydrogenase: fadB, CMR15_30432.
16) 3-Oxodecanoyl-CoA <=> Octanoyl-CoA + Acetyl-CoA. Octanoyl-CoA + Acetyl-CoA <=> CoA + 3-Oxodecanoyl-CoA (R03778, EC 2.3.1.16). Catalysed by acetyl-CoA acyltransferase: CMR15_11770, fadA.
17) Octanoyl-CoA => trans-Oct-2-enoyl-CoA. Octanoyl-CoA + FAD <=> trans-Oct-2-enoyl-CoA + FADH2 (R03777, EC 1.3.8.7, 1.3.99.-). Catalysed by acyl-CoA dehydrogenase: CMR15_11354, CMR15_mp10038; acyl-CoA dehydrogenase: fadE.
18) trans-Oct-2-enoyl-CoA <=> (S)-3-Hydroxyoctanoyl-CoA. (S)-3-Hydroxyoctanoyl-CoA <=> trans-Oct-2-enoyl-CoA + H2O (R04746, EC 4.2.1.17). Catalysed by enoyl-CoA hydratase: paaF.
19) (S)-3-Hydroxyoctanoyl-CoA <=> 3-Oxooctanoyl-CoA. (S)-3-Hydroxyoctanoyl-CoA + NAD+ <=> 3-Oxooctanoyl-CoA + NADH + H+ (R04745, EC 1.1.1.35). Catalysed by 3-hydroxyacyl-CoA dehydrogenase: fadB, CMR15_30432.
20) 3-Oxooctanoyl-CoA <=> Hexanoyl-CoA + Acetyl-CoA. Hexanoyl-CoA + Acetyl-CoA <=> CoA + 3-Oxooctanoyl-CoA (R04747, EC 2.3.1.16). Catalysed by acetyl-CoA acyltransferase: CMR15_11770, fadA.
21) Hexanoyl-CoA => trans-Hex-2-enoyl-CoA. Hexanoyl-CoA + FAD <=> trans-Hex-2-enoyl-CoA + FADH2 (R04751, EC 1.3.8.1, 1.3.8.7, 1.3.99.-). Catalysed by butyryl-CoA dehydrogenase: CMR15_30673; acyl-CoA dehydrogenase: CMR15_11354, CMR15_mp10038; acyl-CoA dehydrogenase: fadE.
22) trans-Hex-2-enoyl-CoA <=> (S)-Hydroxyhexanoyl-CoA. (S)-Hydroxyhexanoyl-CoA <=> trans-Hex-2-enoyl-CoA + H2O (R04749, EC 4.2.1.17). Catalysed by enoyl-CoA hydratase: paaF.
23) (S)-Hydroxyhexanoyl-CoA <=> 3-Oxohexanoyl-CoA. (S)-Hydroxyhexanoyl-CoA + NAD+ <=> 3-Oxohexanoyl-CoA + NADH + H+ (R04748, EC 1.1.1.35). Catalysed by 3-hydroxyacyl-CoA dehydrogenase: fadB, CMR15_30432.
24) 3-Oxohexanoyl-CoA <=> Butanoyl-CoA + Acetyl-CoA. Acetyl-CoA + Butanoyl-CoA <=> CoA + 3-Oxohexanoyl-CoA (R01177, EC 2.3.1.16, 2.3.1.9). Catalysed by acetyl-CoA C-acetyltransferase: phaA (CMR15_11635), CMR15_30671, CMR15_11770; acetyl-CoA acyltransferase: CMR15_11770, fadA.
25) Butanoyl-CoA => Crotonoyl-CoA. Butanoyl-CoA + FAD <=> FADH2 + Crotonoyl-CoA (R01175, EC 1.3.8.1, 1.3.8.7, 1.3.99.-). Catalysed by butyryl-CoA dehydrogenase: CMR15_30673; acyl-CoA dehydrogenase: CMR15_11354, CMR15_mp10038; acyl-CoA dehydrogenase: fadE.
26) Crotonoyl-CoA <=> (S)-3-Hydroxybutanoyl-CoA. (S)-3-Hydroxybutanoyl-CoA <=> Crotonoyl-CoA + H2O (R03026, EC 4.2.1.17). Catalysed by enoyl-CoA hydratase: paaF.
27) (S)-3-Hydroxybutanoyl-CoA <=> Acetoacetyl-CoA. (S)-3-Hydroxybutanoyl-CoA + NAD+ <=> Acetoacetyl-CoA + NADH + H+ (R01975, EC 1.1.1.35). Catalysed by 3-hydroxyacyl-CoA dehydrogenase: fadB, CMR15_30432.
28) Acetoacetyl-CoA <=> Acetyl-CoA. 2 Acetyl-CoA <=> CoA + Acetoacetyl-CoA (R00238, EC 2.3.1.16, 2.3.1.9). Catalysed by acetyl-CoA C-acetyltransferase: phaA, CMR15_30671, CMR15_11770; acetyl-CoA acyltransferase: CMR15_11770, fadA.

Further reactions:
  Hexadecanoic acid <=> Palmitoyl-CoA. ATP + Hexadecanoic acid + CoA <=> AMP + Palmitoyl-CoA + Diphosphate (R01280, EC 6.2.1.3). Catalysed by long-chain-fatty-acid---CoA ligase: fadD (CMR15_10558), CMR15_30838.
  Glutaryl-CoA => Crotonoyl-CoA. Glutaryl-CoA + FAD <=> FADH2 + Crotonoyl-CoA + CO2 (R02487, EC 1.3.8.6). Catalysed by glutaryl-CoA dehydrogenase: CMR15_30141.
  Primary alcohol <=> Aldehyde. Primary alcohol + NAD+ <=> Aldehyde + NADH + H+ (R00623, EC 1.1.1.1). Catalysed by alcohol dehydrogenase: adh (CMR15_mp10243); S-(hydroxymethyl)glutathione dehydrogenase / alcohol dehydrogenase: adhI (CMR15_30292); alcohol dehydrogenase, propanol-preferring: adhA (CMR15_10270), CMR15_11461.
  Aldehyde <=> Fatty acid. Aldehyde + NAD+ + H2O <=> Fatty acid + NADH + H+ (R00631, EC 1.2.1.3). Catalysed by aldehyde dehydrogenase (NAD+): CMR15_11027, CMR15_20665, betB (CMR15_mp20125).

Modules complete in this genome:
  beta-Oxidation, acyl-CoA synthesis (M00086)
  beta-Oxidation (M00087)
